A KEGG organism pathway
Organism: Chryseobacterium sp. T16E-39 (Prokaryotes > Bacteria > Bacteroidota > Chryseobacterium)
The steps and any description are KEGG's general ones. This genome's genes are matched to them by orthology.

## Reaction sequence 1 (genes listed for only part of it)
Step 1: GTP => 2,5-Diamino-6-(5-phospho-D-ribosylamino)pyrimidin-4(3H)-one. GTP + 4 H2O <=> Formate + 2,5-Diamino-6-(5-phospho-D-ribosylamino)pyrimidin-4(3H)-one + 2 Orthophosphate (R00425, EC 3.5.4.25). Catalysed by GTP cyclohydrolase II: ribA (CEY12_17230); 3,4-dihydroxy 2-butanone 4-phosphate synthase / GTP cyclohydrolase II: ribB (CEY12_10585).
Step 2: 2,5-Diamino-6-(5-phospho-D-ribosylamino)pyrimidin-4(3H)-one => 5-Amino-6-(5'-phosphoribosylamino)uracil. 2,5-Diamino-6-(5-phospho-D-ribosylamino)pyrimidin-4(3H)-one + H2O <=> 5-Amino-6-(5'-phosphoribosylamino)uracil + Ammonia (R03459, EC 3.5.4.26). Catalysed by diaminohydroxyphosphoribosylaminopyrimidine deaminase / 5-amino-6-(5-phosphoribosylamino)uracil reductase: ribD (CEY12_18145).
Step 3: 5-Amino-6-(5'-phosphoribosylamino)uracil => 5-Amino-6-(5'-phospho-D-ribitylamino)uracil. 5-Amino-6-(5'-phospho-D-ribitylamino)uracil + NADP+ <=> 5-Amino-6-(5'-phosphoribosylamino)uracil + NADPH + H+ (R03458, EC 1.1.1.193). Catalysed by diaminohydroxyphosphoribosylaminopyrimidine deaminase / 5-amino-6-(5-phosphoribosylamino)uracil reductase: ribD.
Step 4: 5-Amino-6-(5'-phospho-D-ribitylamino)uracil => 5-Amino-6-(1-D-ribitylamino)uracil. Reaction R07280. No gene is listed for this step.
Step 5: New starting compound: D-Ribulose 5-phosphate => L-3,4-Dihydroxybutan-2-one 4-phosphate. D-Ribulose 5-phosphate <=> L-3,4-Dihydroxybutan-2-one 4-phosphate + Formate (R07281, EC 4.1.99.12). Catalysed by 3,4-dihydroxy 2-butanone 4-phosphate synthase: ribB (CEY12_11385); 3,4-dihydroxy 2-butanone 4-phosphate synthase / GTP cyclohydrolase II: ribB.
Step 6: 5-Amino-6-(1-D-ribitylamino)uracil + L-3,4-Dihydroxybutan-2-one 4-phosphate => 6,7-Dimethyl-8-(D-ribityl)lumazine. 5-Amino-6-(1-D-ribitylamino)uracil + L-3,4-Dihydroxybutan-2-one 4-phosphate <=> 6,7-Dimethyl-8-(D-ribityl)lumazine + 2 H2O + Orthophosphate (R04457, EC 2.5.1.78). Catalysed by 6,7-dimethyl-8-ribityllumazine synthase: CEY12_15210.
Step 7: 6,7-Dimethyl-8-(D-ribityl)lumazine => Riboflavin. 2 6,7-Dimethyl-8-(D-ribityl)lumazine <=> Riboflavin + 5-Amino-6-(1-D-ribitylamino)uracil (R00066, EC 2.5.1.9). Catalysed by riboflavin synthase: CEY12_12205.
Step 8: Riboflavin => FMN. ATP + Riboflavin <=> ADP + FMN (R00549, EC 2.7.1.26). Catalysed by riboflavin kinase / FMN adenylyltransferase: ribF (CEY12_04630).
Step 9: FMN => FAD. ATP + FMN <=> Diphosphate + FAD (R00161, EC 2.7.7.2). Catalysed by riboflavin kinase / FMN adenylyltransferase: ribF.

## Further reactions
* Prenol => Dimethylallyl phosphate. Prenol + ATP <=> Dimethylallyl phosphate + ADP (R12897, EC 2.7.1.-). Catalysed by hydroxyethylthiazole kinase: CEY12_19120.

This pathway is Riboflavin metabolism - Chryseobacterium sp. T16E-39.
KEGG pathway chry00740
Class: Metabolism > Metabolism of cofactors and vitamins
